. (ModelSEED/MicrobiomeNotebooks): Fatty acid biosynthesis
Organism: Catenibacterium mitsuokai DSM 15897
37 reactions and 13 genes.
The model file names no subsystems; reactions are grouped by the subsystem or pathway that their identifiers have in BiGG, VMH, KEGG or MetaCyc, so a group may be only a fragment of its pathway.

1. (3R)-3-Hydroxybutanoyl-[acyl-carrier-protein] hydro-lyase, EC 2.3.1.85, 2.3.1.86, 4.2.1.58
   (R)-3-Hydroxyoctanoyl-[acyl-carrier protein] <-> H2O + (2E)-Octenoyl-[acp]  (cytosol)
   Genes: AMPCAI_02040

2. Octanoyl-[acyl-carrier protein]:malonyl-CoA C-acyltransferase(decarboxylating, oxoacyl- and enoyl-reducing), EC 1.3.1.9, 2.3.1.86
   NADH + H+ + (2E)-Octenoyl-[acp] -> NAD + Octanoyl-ACP  (cytosol)
   Genes: AMPCAI_02065

3. fatty-acyl-ACP hydrolase, EC 3.1.2.-, 3.1.2.14
   H2O + Octanoyl-ACP -> H+ + octanoate + ACP  (cytosol)
   Genes: AMPCAI_01550

4. [Acyl-carrier-protein] acetyltransferase
   CoA + H+ + hexadecanoyl-acp <-> Palmitoyl-CoA + ACP  (cytosol)
   Genes: AMPCAI_02055

5. Malonyl-CoA:[acyl-carrier-protein] S-malonyltransferase, EC 2.3.1.39, 2.3.1.85, 2.3.1.86
   H+ + Malonyl-CoA + ACP <-> CoA + Malonyl-acyl-carrierprotein-  (cytosol)
   Genes: (AMPCAI_02095 or AMPCAI_08995) and AMPCAI_02055

6. butyryl-[acyl-carrier protein]:malonyl-[acyl-carrier-protein] C-acyltransferase (decarboxylating), EC 2.3.1.179, 2.3.1.180, 2.3.1.41
   Butyryl-ACP + Malonyl-acyl-carrierprotein- -> CO2 + 3-Oxohexanoyl-[acp] + ACP  (cytosol)
   Genes: AMPCAI_02070 or AMPCAI_02045

7. (3R)-3-Hydroxyhexanoyl-[acyl-carrier-protein]:NADP+ oxidoreductase, EC 1.1.1.100, 2.3.1.85, 2.3.1.86
   NADP + D-3-Hydroxyhexanoyl-[acp] <-> NADPH + 3-Oxohexanoyl-[acp]  (cytosol)
   Genes: AMPCAI_02050 or AMPCAI_12110 or AMPCAI_02050 or AMPCAI_09700

8. acetyl-CoA:[acyl-carrier-protein] S-acetyltransferase, EC 2.3.1.179, 2.3.1.180, 2.3.1.38
   Acetyl-CoA + ACP <-> CoA + Acetyl-ACP  (cytosol)
   Genes: AMPCAI_02095 or AMPCAI_08995

9. Acyl-[acyl-carrier-protein]:malonyl-[acyl-carrier-protein] C-acyltransferase (decarboxylating), EC 2.3.1.179, 2.3.1.180, 2.3.1.41
   Malonyl-acyl-carrierprotein- + Acetyl-ACP -> CO2 + Acetoacetyl-ACP + ACP  (cytosol)
   Genes: AMPCAI_02070 or AMPCAI_02045

10. (3R)-3-Hydroxybutanoyl-[acyl-carrier protein]:NADP+ oxidoreductase, EC 1.1.1.100, 2.3.1.85, 2.3.1.86
   NADP + (R)-3-Hydroxybutanoyl-[acyl-carrier protein] <-> NADPH + Acetoacetyl-ACP  (cytosol)
   Genes: AMPCAI_02050 or AMPCAI_12110 or AMPCAI_02050 or AMPCAI_09700

11. hexanoyl-[acyl-carrier protein]:malonyl-[acyl-carrier-protein] C-acyltransferase (decarboxylating), EC 2.3.1.179, 2.3.1.180, 2.3.1.41
   H+ + Hexanoyl-ACP + Malonyl-acyl-carrierprotein- -> CO2 + 3-oxooctanoyl-acp + ACP  (cytosol)
   Genes: AMPCAI_02070 or AMPCAI_02045

12. (3R)-3-Hydroxyoctanoyl-[acyl-carrier-protein]:NADP+ oxidoreductase, EC 1.1.1.100, 2.3.1.85, 2.3.1.86
   NADP + (R)-3-Hydroxyoctanoyl-[acyl-carrier protein] <-> NADPH + H+ + 3-oxooctanoyl-acp  (cytosol)
   Genes: AMPCAI_02050 or AMPCAI_12110 or AMPCAI_02050 or AMPCAI_09700

13. FabH, EC 2.3.1.180
   Acetyl-CoA + Malonyl-acyl-carrierprotein- -> CoA + CO2 + Acetoacetyl-ACP  (cytosol)
   Genes: AMPCAI_02070

14. Decanoyl-[acyl-carrier protein]:malonyl-[acyl-carrier-protein] C-acyltransferase (decarboxylating), EC 2.3.1.179, 2.3.1.180, 2.3.1.41
   Decanoyl-ACP + Malonyl-acyl-carrierprotein- -> CO2 + 3-oxododecanoyl-acp + ACP  (cytosol)
   Genes: AMPCAI_02070 or AMPCAI_02045

15. (3R)-3-Hydroxydodecanoyl-[acyl-carrier-protein]:NADP+ oxidoreductase, EC 1.1.1.100, 2.3.1.85, 2.3.1.86
   NADP + D-3-Hydroxydodecanoyl-[acp] <-> NADPH + 3-oxododecanoyl-acp  (cytosol)
   Genes: AMPCAI_02050 or AMPCAI_12110 or AMPCAI_02050 or AMPCAI_09700

16. dodecanoyl-[acyl-carrier-protein]:malonyl-[acyl-carrier-protein] C-acyltransferase (decarboxylating), EC 2.3.1.179, 2.3.1.180, 2.3.1.41
   Dodecanoyl-ACP + Malonyl-acyl-carrierprotein- -> CO2 + 3-oxotetradecanoyl-acp + ACP  (cytosol)
   Genes: AMPCAI_02070 or AMPCAI_02045

17. (3R)-3-Hydroxytetradecanoyl-[acyl-carrier-protein]:NADP+ oxidoreductase, EC 1.1.1.100, 2.3.1.85, 2.3.1.86
   NADP + HMA <-> NADPH + 3-oxotetradecanoyl-acp  (cytosol)
   Genes: AMPCAI_02050 or AMPCAI_12110 or AMPCAI_02050 or AMPCAI_09700

18. Tetradecanoyl-[acyl-carrier protein]:malonyl-[acyl-carrier-protein] C-acyltransferase (decarboxylating), EC 2.3.1.179, 2.3.1.180, 2.3.1.41
   Myristoyl-ACP + Malonyl-acyl-carrierprotein- -> CO2 + 3-oxohexadecanoyl-acp + ACP  (cytosol)
   Genes: AMPCAI_02070 or AMPCAI_02045

19. (3R)-3-Hydroxypalmitoyl-[acyl-carrier-protein]:NADP+ oxidoreductase, EC 1.1.1.100, 2.3.1.85, 2.3.1.86
   NADP + R-3-hydroxypalmitoyl-acyl-carrierprotein- <-> NADPH + 3-oxohexadecanoyl-acp  (cytosol)
   Genes: AMPCAI_02050 or AMPCAI_12110 or AMPCAI_02050 or AMPCAI_09700

20. Octanoyl-[acyl-carrier protein]:malonyl-[acyl-carrier-protein] C-acyltransferase (decarboxylating), EC 2.3.1.179, 2.3.1.180, 2.3.1.41
   Octanoyl-ACP + Malonyl-acyl-carrierprotein- -> CO2 + 3-oxodecanoyl-acp + ACP  (cytosol)
   Genes: AMPCAI_02070 or AMPCAI_02045

21. (3R)-3-Hydroxydecanoyl-[acyl-carrier-protein]:NADP+ oxidoreductase, EC 1.1.1.100, 2.3.1.85, 2.3.1.86
   NADP + (R)-3-Hydroxydecanoyl-[acyl-carrier protein] <-> NADPH + H+ + 3-oxodecanoyl-acp  (cytosol)
   Genes: AMPCAI_02050 or AMPCAI_12110 or AMPCAI_02050 or AMPCAI_09700

22. (3R)-3-Hydroxybutanoyl-[acyl-carrier-protein] hydro-lyase, EC 4.2.1.58
   (R)-3-Hydroxybutanoyl-[acyl-carrier protein] <-> H2O + But-2-enoyl-[acyl-carrier protein]  (cytosol)
   Genes: AMPCAI_02040

23. Butyryl-[acyl-carrier protein]:malonyl-CoA C-acyltransferase(decarboxylating, oxoacyl- and enoyl-reducing), EC 1.3.1.9, 2.3.1.86
   NADH + 2 H+ + But-2-enoyl-[acyl-carrier protein] -> NAD + Butyryl-ACP  (cytosol)
   Genes: AMPCAI_02065

24. (3R)-3-Hydroxypalmitoyl-[acyl-carrier-protein] hydro-lyase, EC 2.3.1.85, 2.3.1.86, 4.2.1.59
   HMA <-> H2O + (2E)-Tetradecenoyl-[acp]  (cytosol)
   Genes: AMPCAI_02040

25. Tetradecanoyl-[acyl-carrier protein]:malonyl-CoA C-acyltransferase(decarboxylating, oxoacyl- and enoyl-reducing), EC 1.3.1.9, 2.3.1.86
   NADH + 2 H+ + (2E)-Tetradecenoyl-[acp] -> NAD + Myristoyl-ACP  (cytosol)
   Genes: AMPCAI_02065

26. (3R)-3-Hydroxybutanoyl-[acyl-carrier-protein] hydro-lyase, EC 2.3.1.85, 2.3.1.86, 4.2.1.58
   D-3-Hydroxyhexanoyl-[acp] <-> H2O + (2E)-Hexenoyl-[acp]  (cytosol)
   Genes: AMPCAI_02040

27. Hexanoyl-[acyl-carrier protein]:malonyl-CoA C-acyltransferase(decarboxylating, oxoacyl- and enoyl-reducing), EC 1.3.1.9, 2.3.1.86
   NADH + H+ + (2E)-Hexenoyl-[acp] -> NAD + Hexanoyl-ACP  (cytosol)
   Genes: AMPCAI_02065

28. (3R)-3-Hydroxybutanoyl-[acyl-carrier-protein] hydro-lyase, EC 2.3.1.85, 2.3.1.86, 4.2.1.58
   D-3-Hydroxydodecanoyl-[acp] <-> H2O + (2E)-Dodecenoyl-[acp]  (cytosol)
   Genes: AMPCAI_02040

29. Dodecanoyl-[acyl-carrier protein]:malonyl-CoA C-acyltransferase(decarboxylating, oxoacyl- and enoyl-reducing), EC 1.3.1.9, 2.3.1.86
   NADH + 2 H+ + (2E)-Dodecenoyl-[acp] -> NAD + Dodecanoyl-ACP  (cytosol)
   Genes: AMPCAI_02065

30. Dodecanoyl-[acyl-carrier-protein] hydrolase, EC 3.1.2.14, 3.1.2.21
   H2O + Dodecanoyl-ACP -> H+ + ddca + ACP  (cytosol)
   Genes: AMPCAI_01550

31. Acetyl-CoA:carbon-dioxide ligase (ADP-forming), EC 6.4.1.2
   ATP + Acetyl-CoA + H2CO3 -> ADP + Phosphate + H+ + Malonyl-CoA  (cytosol)
   Genes: AMPCAI_02075 or AMPCAI_02080

32. (3R)-3-Hydroxypalmitoyl-[acyl-carrier-protein] hydro-lyase, EC 2.3.1.85, 2.3.1.86, 4.2.1.61
   R-3-hydroxypalmitoyl-acyl-carrierprotein- <-> H2O + (2E)-Hexadecenoyl-[acp]  (cytosol)
   Genes: AMPCAI_02040

33. Hexadecanoyl-[acyl-carrier protein]:malonyl-CoA C-acyltransferase(decarboxylating, oxoacyl- and enoyl-reducing), EC 1.3.1.9, 2.3.1.86
   NADH + H+ + (2E)-Hexadecenoyl-[acp] -> NAD + hexadecanoyl-acp  (cytosol)
   Genes: AMPCAI_02065

34. Oleoyl-[acyl-carrier-protein] hydrolase, EC 2.3.1.85, 3.1.2.14
   H2O + hexadecanoyl-acp -> Palmitate + ACP  (cytosol)
   Genes: AMPCAI_01550

35. (3R)-3-Hydroxybutanoyl-[acyl-carrier-protein] hydro-lyase, EC 2.3.1.85, 2.3.1.86, 4.2.1.58
   (R)-3-Hydroxydecanoyl-[acyl-carrier protein] <-> H2O + H+ + (2E)-Decenoyl-[acp]  (cytosol)
   Genes: AMPCAI_02040

36. Decanoyl-[acyl-carrier protein]:malonyl-CoA C-acyltransferase(decarboxylating, oxoacyl- and enoyl-reducing), EC 1.3.1.9, 2.3.1.86
   NADH + 2 H+ + (2E)-Decenoyl-[acp] -> NAD + Decanoyl-ACP  (cytosol)
   Genes: AMPCAI_02065

37. fatty-acyl-ACP hydrolase, EC 3.1.2.-, 3.1.2.14
   H2O + Decanoyl-ACP -> H+ + Decanoate + ACP  (cytosol)
   Genes: AMPCAI_01550

Genes: AMPCAI_02040, AMPCAI_02070, AMPCAI_02045, AMPCAI_02065, AMPCAI_02055, AMPCAI_02050, AMPCAI_12110, AMPCAI_09700, AMPCAI_01550, AMPCAI_02095, AMPCAI_08995, AMPCAI_02075, AMPCAI_02080